Lipid Metabolism:Glycerophospholipid metabolism (Cardiolipin) in an organism or community that the file does not name
Subsystem of iCY1106 (Fxe/biomodels), a genome-scale metabolic model of an organism or community that the file does not name. It holds 3 reactions and 3 genes.

1. CDP-diacylglycerol-glycerol-3-phosphate 3-phosphatidyltransferase, EC 2.7.8.5
   glycerol 3-phosphate + cdpdiacylglycerol → 2 H+ + Phosphatidylglycerophosphate + cytidine-5'-monophosphate  (mitochondrion)
   Genes: MA-210-19

2. cardiolipin synthase, EC 2.7.8.-
   cdpdiacylglycerol + phosphatidylglycerol → cytidine-5'-monophosphate + cardiolipin  (mitochondrion)
   Genes: MA-055-279

3. monolysocardiolipin acyltransferase, EC 2.3.1.-
   acyl-coa + monolysocardiolipin ⇌ 4 H+ + CoA + cardiolipin  (cytoplasm)
   Genes: MA-095-2